# De Novo Triacylglycerol Biosynthesis TG(18:1(11Z)/20:4(5Z,8Z,11Z,14Z)/20:5(5Z,8Z,11Z,14Z,17Z)) (SMP0021972, PW022847)

Organism: Homo sapiens
Category: Metabolic

## Description
A triglyceride (TG, triacylglycerol, TAG, or triacylglyceride) is an ester derived from glycerol and three fatty acids. Triglycerides are the main constituents of body fat in humans and other animals, as well as vegetable fat. They are also present in the blood to enable the bidirectional transference of adipose fat and blood glucose from the liver, and are a major component of human skin oils. (Wikipedia) De novo biosynthesis of triglycerides is also known as the phosphatidic acid pathway, and it is mainly associated with the liver and adipose tissue. All membrane-localized enzymes are coloured dark green in the image. First, dihydroxyacetone phosphate (or glycerone phosphate) from glycolysis is used by the cytosolic enzyme glycerol-3-phosphate dehydrogenase [NAD(+)] to synthesize sn-glycerol 3-phosphate. Second, the mitochondrial outer membrane enzyme glycerol-3-phosphate acyltransferase esterifies an acyl-group to the sn-1 position of sn-glycerol 3-phosphate to form 1-acyl-sn-glycerol 3-phosphate (lysophosphatidic acid or LPA). The next three steps are localized to the endoplasmic reticulum membrane. The enzyme 1-acyl-sn-glycerol-3-phosphate acyltransferase converts LPA into phosphatidic acid (1,2-diacyl-sn-glycerol 3-phosphate) by esterifying an acyl-group to the sn-2 position of the glycerol backbone. Next, magnesium-dependent phosphatidate phosphatase catalyzes the conversion of phosphatidic acid into diacylglycerol. Last, the enzyme diacylglycerol O-acyltransferase synthesizes triacylglycerol from diacylglycerol and a fatty acyl-CoA.

## Reactions
1. NADH + Dihydroxyacetone phosphate + Hydrogen Ion => NAD + Glycerol 3-phosphate; catalyst: Glycerol-3-phosphate dehydrogenase [NAD(+)], cytoplasmic (GPD1)
2. Glycerol 3-phosphate + cis-Vaccenoyl-CoA => Coenzyme A + LPA(18:1(11Z)/0:0); catalyst: Glycerol-3-phosphate acyltransferase 1, mitochondrial (GPAM)
3. Arachidonyl-CoA + LPA(18:1(11Z)/0:0) => Coenzyme A + PA(18:1(11Z)/20:4(5Z,8Z,11Z,14Z)); catalyst: 1-acyl-sn-glycerol-3-phosphate acyltransferase alpha (AGPAT1)
4. Water + PA(18:1(11Z)/20:4(5Z,8Z,11Z,14Z)) => DG(18:1(11Z)/20:4(5Z,8Z,11Z,14Z)/0:0) + Phosphate; catalyst: Phosphatidate phosphatase LPIN1 (LPIN1)
5. Eicosapentaenoyl-CoA + DG(18:1(11Z)/20:4(5Z,8Z,11Z,14Z)/0:0) => Coenzyme A + TG(18:1(11Z)/20:4(5Z,8Z,11Z,14Z)/20:5(5Z,8Z,11Z,14Z,17Z)); catalyst: Diacylglycerol O-acyltransferase 1 (DGAT1)

## Linked pathways
Glycolysis via Dihydroxyacetone phosphate

## Proteins
Glycerol-3-phosphate acyltransferase 1, mitochondrial (GPAM, Q9HCL2); Glycerol-3-phosphate dehydrogenase [NAD(+)], cytoplasmic (GPD1, P21695); 1-acyl-sn-glycerol-3-phosphate acyltransferase alpha (AGPAT1, Q99943); Diacylglycerol O-acyltransferase 1 (DGAT1, O75907); Phosphatidate phosphatase LPIN1 (LPIN1, Q14693)

## Metabolites
Arachidonyl-CoA; Coenzyme A; DG(18:1(11Z)/20:4(5Z,8Z,11Z,14Z)/0:0); Dihydroxyacetone phosphate; Eicosapentaenoyl-CoA; Glycerol 3-phosphate; Hydrogen Ion; LPA(18:1(11Z)/0:0); NAD; NADH; PA(18:1(11Z)/20:4(5Z,8Z,11Z,14Z)); Phosphate; TG(18:1(11Z)/20:4(5Z,8Z,11Z,14Z)/20:5(5Z,8Z,11Z,14Z,17Z)); Water; cis-Vaccenoyl-CoA

## References
PMID 18238778, PMID 21873652, PMID 16214399, PMID 8944226, PMID 24549054, PMID 7772607, PMID 14702039, PMID 17974005